One subsystem of Path2Models BMID000000141225, a genome-scale metabolic model of Streptococcus pyogenes serotype M3 (strain SSI-1): 6 reactions and 16 genes.
The model assigns no subsystems; reactions are grouped by the KEGG pathway of their KEGG reaction, so a group may be only a fragment of its pathway. Arrows are two-way because the pipeline did not curate directions.

reaction | equation | compartment | EC | gene rule | PMID
D-Ribulose-5-phosphate 3-epimerase | D-xylulose 5-phosphate(2-) <=> D-ribulose 5-phosphate(2-) | intracellular | 5.1.3.1 | SPs0197 or MetaCyc_GHDO_234_MONOMER | -
3-dehydro-L-gulonate-6-phosphate carboxy-lyase | H(+) + 3-dehydro-L-gulonate 6-phosphate <=> L-xylulose 5-phosphate(2-) + CO(2) | intracellular | 4.1.1.85 | SPs0141 or MetaCyc_GHDO_178_MONOMER | -
L-ribulose-5-phosphate 3-epimerase | L-xylulose 5-phosphate(2-) <=> L-ribulose 5-phosphate(2-) | intracellular | 5.-.-.-, 5.1.3.1, 5.1.3.22 | SPs0142 or MetaCyc_GHDO_179_MONOMER | -
L-ribulose-5-phosphate 4-epimerase | D-xylulose 5-phosphate(2-) <=> L-ribulose 5-phosphate(2-) | intracellular | 5.1.3.4 | SPs0143 or MetaCyc_GHDO_180_MONOMER | -
UTP:alpha-D-glucose-1-phosphate uridylyltransferase | H(+) + diphosphate(3-) + UDP-D-glucose(2-) <=> H(+) + UTP (3-) + alpha-D-glucose 1-phosphate(2-) | intracellular | 2.7.7.9 | SPs0166 or SPs1849 or MetaCyc_GHDO_203_MONOMER or MetaCyc_GHDO_1916_MONOMER | -
UDP-glucose:NAD+ 6-oxidoreductase | H2O + UDP-D-glucose(2-) + 2 NAD(+) <=> 3 H(+) + 2 NADH(2-) + UDP-alpha-D-glucuronate(3-) | intracellular | 1.1.1.22 | SPs1468 or SPs1848 or MetaCyc_GHDO_1528_MONOMER or MetaCyc_GHDO_1915_MONOMER | -

Genes: SPs0197, MetaCyc_GHDO_234_MONOMER, SPs0141, MetaCyc_GHDO_178_MONOMER, SPs0143, MetaCyc_GHDO_180_MONOMER, SPs0142, MetaCyc_GHDO_179_MONOMER, SPs0166, SPs1849, MetaCyc_GHDO_203_MONOMER, MetaCyc_GHDO_1916_MONOMER, SPs1468, SPs1848, MetaCyc_GHDO_1528_MONOMER, MetaCyc_GHDO_1915_MONOMER

Subsystem: Pentose and glucuronate interconversions